Methanospirillum_hungatei_JF-1 (thepanlab/ProStoichiometric): Glycerophospholipid metabolism
Organism: Methanospirillum hungatei
24 reactions.
The model file names no subsystems; reactions are grouped by the subsystem or pathway that their identifiers have in BiGG, VMH, KEGG or MetaCyc, so a group may be only a fragment of its pathway.

- 2-Acyl-sn-glycero-3-phosphoethanolamine (n-C12:0) + ATP + Dodecanoate (n-C12:0) -> AMP + Phosphatidylethanolamine (didodecanoyl, n-C12:0) + Diphosphate in the cytosol. 2-acyl-glycerophospho-ethanolamine acyltransferase (n-C12:0), no gene assigned. MetaNetX MNXR94757.
- 2-Acyl-sn-glycero-3-phosphoethanolamine (n-C14:1) + ATP + Tetradecenoate (n-C14:1) -> AMP + Phosphatidylethanolamine (ditetradec-7-enoyl, n-C14:1) + Diphosphate in the cytosol. 2-acyl-glycerophospho-ethanolamine acyltransferase (n-C14:1), no gene assigned. MetaNetX MNXR94759.
- 2-Acyl-sn-glycero-3-phosphoglycerol (n-C12:0) + ATP + Dodecanoate (n-C12:0) -> AMP + Phosphatidylglycerol (didodecanoyl, n-C12:0) + Diphosphate in the cytosol. 2-acyl-glycerophospho-glycerol acyltransferase (n-C12:0), no gene assigned. MetaNetX MNXR94771.
- 2-Acyl-sn-glycero-3-phosphoglycerol (n-C14:0) + ATP + Tetradecanoate (n-C14:0) -> AMP + Phosphatidylglycerol (ditetradecanoyl, n-C14:0) + Diphosphate in the cytosol. 2-acyl-glycerophospho-glycerol acyltransferase (n-C14:0), no gene assigned. MetaNetX MNXR94772.
- 2-Acyl-sn-glycero-3-phosphoglycerol (n-C14:1) + ATP + Tetradecenoate (n-C14:1) -> AMP + Phosphatidylglycerol (ditetradec-7-enoyl, n-C14:1) + Diphosphate in the cytosol. 2-acyl-glycerophospho-glycerol acyltransferase (n-C14:1), no gene assigned. MetaNetX MNXR94773.
- 2-Acyl-sn-glycero-3-phosphoglycerol (n-C16:1) + ATP + Hexadecenoate (n-C16:1) -> AMP + Phosphatidylglycerol (dihexadec-9-enoyl, n-C16:1) + Diphosphate in the cytosol. 2-acyl-glycerophospho-glycerol acyltransferase (n-C16:1), no gene assigned. MetaNetX MNXR94775.
- 2-Acyl-sn-glycero-3-phosphoglycerol (n-C18:0) + ATP + Octadecanoate (n-C18:0) -> AMP + Phosphatidylglycerol (dioctadecanoyl, n-C18:0) + Diphosphate in the cytosol. 2-acyl-glycerophospho-glycerol acyltransferase (n-C18:0), no gene assigned. MetaNetX MNXR94776.
- 2-Acyl-sn-glycero-3-phosphoglycerol (n-C18:1) + ATP + Octadecenoate (n-C18:1) -> AMP + Phosphatidylglycerol (dioctadec-11-enoyl, n-C18:1) + Diphosphate in the cytosol. 2-acyl-glycerophospho-glycerol acyltransferase (n-C18:1), no gene assigned. MetaNetX MNXR94777.
- Acetol cytosol + H+ + NADH -> (R)-Propane-1,2-diol + NAD+ in the cytosol. Aldose reductase (acetol), no gene assigned. MetaNetX MNXR95790.
- 1,2-Diacyl-sn-glycerol (dihexadecanoyl, n-C16:0) + ATP -> ADP + H+ + 1,2-dihexadecanoyl-sn-glycerol 3-phosphate in the cytosol. Diacylglycerol kinase (n-C16:0) (EC 2.7.1.107), no gene assigned. MetaNetX MNXR97094.
- CTP + H+ + 1,2-dihexadecanoyl-sn-glycerol 3-phosphate -> CDP-1,2-dihexadecanoylglycerol + Diphosphate in the cytosol. CDP-diacylglycerol synthetase (n-C16:0) (EC 2.7.7.41), no gene assigned. MetaNetX MNXR97157.
- CDP-1,2-dihexadecanoylglycerol + Glycerol 3-phosphate -> CMP + H+ + Phosphatidylglycerophosphate (dihexadecanoyl, n-C16:0) in the cytosol. Phosphatidylglycerol synthase (n-C16:0) (EC 2.7.8.5), no gene assigned. MetaNetX MNXR102592.
- H2O + Phosphatidylglycerophosphate (dihexadecanoyl, n-C16:0) -> Phosphatidylglycerol (dihexadecanoyl, n-C16:0) + Phosphate in the cytosol. Phosphatidylglycerol phosphate phosphatase (n-C16:0) (EC 3.1.3.27), no gene assigned. MetaNetX MNXR102563.
- H2O + Phosphatidylethanolamine (didodecanoyl, n-C12:0) -> 2-Acyl-sn-glycero-3-phosphoethanolamine (n-C12:0) + Dodecanoate (n-C12:0) + H+ in the periplasm. Phospholipase A1 (phosphatidylethanolamine, n-C12:0) (periplasm), no gene assigned. MetaNetX MNXR102974.
- H2O + Phosphatidylethanolamine (ditetradec-7-enoyl, n-C14:1) -> 2-Acyl-sn-glycero-3-phosphoethanolamine (n-C14:1) + H+ + Tetradecenoate (n-C14:1) in the periplasm. Phospholipase A1 (phosphatidylethanolamine, n-C14:1) (periplasm), no gene assigned. MetaNetX MNXR102976.
- H2O + Phosphatidylglycerol (didodecanoyl, n-C12:0) -> 2-Acyl-sn-glycero-3-phosphoglycerol (n-C12:0) + Dodecanoate (n-C12:0) + H+ in the periplasm. Phospholipase A1 (phosphatidylglycerol, n-C12:0) (periplasm), no gene assigned. MetaNetX MNXR102981.
- H2O + Phosphatidylglycerol (ditetradecanoyl, n-C14:0) -> 2-Acyl-sn-glycero-3-phosphoglycerol (n-C14:0) + H+ + Tetradecanoate (n-C14:0) in the periplasm. Phospholipase A1 (phosphatidylglycerol, n-C14:0) (periplasm), no gene assigned. MetaNetX MNXR102982.
- H2O + Phosphatidylglycerol (ditetradec-7-enoyl, n-C14:1) -> 2-Acyl-sn-glycero-3-phosphoglycerol (n-C14:1) + H+ + Tetradecenoate (n-C14:1) in the periplasm. Phospholipase A1 (phosphatidylglycerol, n-C14:1) (periplasm), no gene assigned. MetaNetX MNXR102983.
- H2O + Phosphatidylglycerol (dihexadec-9-enoyl, n-C16:1) -> 2-Acyl-sn-glycero-3-phosphoglycerol (n-C16:1) + H+ + Hexadecenoate (n-C16:1) in the periplasm. Phospholipase A1 (phosphatidylglycerol, n-C16:1) (periplasm), no gene assigned. MetaNetX MNXR102985.
- H2O + Phosphatidylglycerol (dioctadecanoyl, n-C18:0) -> 2-Acyl-sn-glycero-3-phosphoglycerol (n-C18:0) + H+ + Octadecanoate (n-C18:0) in the periplasm. Phospholipase A1 (phosphatidylglycerol, n-C18:0) (periplasm), no gene assigned. MetaNetX MNXR102986.
- H2O + Phosphatidylglycerol (dioctadec-11-enoyl, n-C18:1) -> 2-Acyl-sn-glycero-3-phosphoglycerol (n-C18:1) + H+ + Octadecenoate (n-C18:1) in the periplasm. Phospholipase A1 (phosphatidylglycerol, n-C18:1) (periplasm), no gene assigned. MetaNetX MNXR102987.
- Cardiolipin (tetrahexadecanoyl, n-C16:0) + H2O -> H+ + 1,2-dihexadecanoyl-sn-glycerol 3-phosphate + Phosphatidylglycerol (dihexadecanoyl, n-C16:0) in the periplasm. Cardiolipin hydrolase (periplasm, n-C16:0), no gene assigned. MetaNetX MNXR96777.
- H2O + 1,2-dihexadecanoyl-sn-glycerol 3-phosphate -> 1,2-Diacyl-sn-glycerol (dihexadecanoyl, n-C16:0) + Phosphate in the periplasm. Phosphatidate phosphatase (periplasmic, n-C16:0) (EC 3.1.3.4), no gene assigned. MetaNetX MNXR102350.
- 2 Phosphatidylglycerol (dihexadecanoyl, n-C16:0) <-> Cardiolipin (tetrahexadecanoyl, n-C16:0) + Glycerol in the periplasm. Cardiolipin synthase (periplasmic, n-C16:0), no gene assigned. MetaNetX MNXR96784.